Cardiolipin Biosynthesis CL(22:5(4Z,7Z,10Z,13Z,16Z)/18:0/18:2(9Z,12Z)/22:5(7Z,10Z,13Z,16Z,19Z)) (SMP0238953)

Organism: Homo sapiens
Category: Metabolite Pathway / Metabolic

Reactions among these elements
1. Dihydroxyacetone phosphate + NADH => Glycerol 3-phosphate + NAD; catalyst: Glycerol-3-phosphate dehydrogenase [NAD(+)], cytoplasmic (GPD1)
2. Osbondoyl-CoA + Glycerol 3-phosphate => Coenzyme A + LysoPA(22:5(4Z,7Z,10Z,13Z,16Z)/0:0); catalyst: Glycerol-3-phosphate acyltransferase (GPAM)
3. LysoPA(22:5(4Z,7Z,10Z,13Z,16Z)/0:0) + Stearoyl-CoA => PA(22:5(4Z,7Z,10Z,13Z,16Z)/18:0) + Coenzyme A; catalyst: 1-Acyl-sn-glycerol-3-phosphate acyltransferase epsilon (AGPAT5)
4. Cytidine triphosphate + PA(22:5(4Z,7Z,10Z,13Z,16Z)/18:0) => Pyrophosphate + CDP-DG(22:5(4Z,7Z,10Z,13Z,16Z)/18:0); catalyst: Phosphatidate cytidylyltransferase 2 (CDS2)
5. CDP-DG(22:5(4Z,7Z,10Z,13Z,16Z)/18:0) + Glycerol 3-phosphate => PGP(22:5(4Z,7Z,10Z,13Z,16Z)/18:0) + Cytidine monophosphate; catalyst: CDP-diacylglycerol--glycerol-3-phosphate 3-phosphatidyltransferase, mitochondrial (PGS1)

Proteins
Glycerol-3-phosphate dehydrogenase [NAD(+)], cytoplasmic (GPD1, P21695); 1-Acyl-sn-glycerol-3-phosphate acyltransferase epsilon (AGPAT5, Q9NUQ2); Phosphatidate cytidylyltransferase 2 (CDS2, O95674); CDP-diacylglycerol--glycerol-3-phosphate 3-phosphatidyltransferase, mitochondrial (PGS1, Q32NB8); Phosphatidylglycerophosphatase and protein-tyrosine phosphatase 1 (PTPMT1, Q8WUK0); Cardiolipin synthase (CRLS1, Q9UJA2); Glycerol-3-phosphate acyltransferase

Genes in the diagram
GPAM

Metabolites
CDP-DG(18:2(9Z,12Z)/22:5(7Z,10Z,13Z,16Z,19Z)); CDP-DG(22:5(4Z,7Z,10Z,13Z,16Z)/18:0); Coenzyme A; Cytidine monophosphate; Cytidine triphosphate; Dihydroxyacetone phosphate; Glycerol 3-phosphate; Hydrogen Ion; LysoPA(22:5(4Z,7Z,10Z,13Z,16Z)/0:0); NAD; NADH; Osbondoyl-CoA; PA(22:5(4Z,7Z,10Z,13Z,16Z)/18:0); PG(16:0/16:0); PGP(22:5(4Z,7Z,10Z,13Z,16Z)/18:0); Phosphate; Pyrophosphate; Stearoyl-CoA; Water

Summary
Cardiolipin (CL) is an important component of the inner mitochondrial membrane where it constitutes about 20% of the total lipid composition. It is essential for the optimal function of numerous enzymes that are involved in mitochondrial energy metabolism (Wikipedia). Cardiolipin biosynthesis occurs mainly in the mitochondria, but there also exists an alternative synthesis route for CDP-diacylglycerol that takes place in the endoplasmic reticulum. This second route may supplement this pathway. All membrane-localized enzymes are coloured dark green in the image. First, dihydroxyacetone phosphate (or glycerone phosphate) from glycolysis is used by the cytosolic enzyme glycerol-3-phosphate dehydrogenase [NAD(+)] to synthesize sn-glycerol 3-phosphate. Second, the mitochondrial outer membrane enzyme glycerol-3-phosphate acyltransferase esterifies an acyl-group to the sn-1 position of sn-glycerol 3-phosphate to form 1-acyl-sn-glycerol 3-phosphate (lysophosphatidic acid or LPA). Third, the enzyme 1-acyl-sn-glycerol-3-phosphate acyltransferase converts LPA into phosphatidic acid (PA or 1,2-diacyl-sn-glycerol 3-phosphate) by esterifying an acyl-group to the sn-2 position of the glycerol backbone. PA is then transferred to the inner mitochondrial membrane to continue cardiolipin synthesis. Fourth, magnesium-dependent phosphatidate cytidylyltransferase catalyzes the conversion of PA into CDP-diacylglycerol. Fifth, CDP-diacylglycerol--glycerol-3-phosphate 3-phosphatidyltransferase synthesizes phosphatidylglycerophosphate (PGP). Sixth, phosphatidylglycerophosphatase and protein-tyrosine phosphatase dephosphorylates PGP to form phosphatidylglycerol (PG). Last, cardiolipin synthase catalyzes the synthesis of cardiolipin by transferring a phosphatidyl group from a second CDP-diacylglycerol to PG. It requires a divalent metal cation cofactor.

References
PMID 16678169, PMID 21173190, PMID 22409430, PMID 18238778, PMID 24549054, PMID 7772607, PMID 14702039, PMID 17974005